De Novo Triacylglycerol Biosynthesis TG(8:0/19:0/10:0) (SMP0101181, PW102221)

Organism: Mus musculus
Category: Metabolite Pathway / Metabolic
Propagated by homology from SMP0026723

Description
A triglyceride (TG, triacylglycerol, TAG, or triacylglyceride) is an ester derived from glycerol and three fatty acids. Triglycerides are the main constituents of body fat in humans and other animals, as well as vegetable fat. They are also present in the blood to enable the bidirectional transference of adipose fat and blood glucose from the liver, and are a major component of human skin oils (Wikipedia). De novo biosynthesis of triglycerides is also known as the phosphatidic acid pathway, and it is mainly associated with the liver and adipose tissue. All membrane-localized enzymes are coloured dark green in the image. First, dihydroxyacetone phosphate (or glycerone phosphate) from glycolysis is used by the cytosolic enzyme glycerol-3-phosphate dehydrogenase [NAD(+)] to synthesize sn-glycerol 3-phosphate. Second, the mitochondrial outer membrane enzyme glycerol-3-phosphate acyltransferase esterifies an acyl-group to the sn-1 position of sn-glycerol 3-phosphate to form 1-acyl-sn-glycerol 3-phosphate (lysophosphatidic acid or LPA). The next three steps are localized to the endoplasmic reticulum membrane. The enzyme 1-acyl-sn-glycerol-3-phosphate acyltransferase converts LPA into phosphatidic acid (1,2-diacyl-sn-glycerol 3-phosphate) by esterifying an acyl-group to the sn-2 position of the glycerol backbone. Next, magnesium-dependent phosphatidate phosphatase catalyzes the conversion of phosphatidic acid into diacylglycerol. Last, the enzyme diacylglycerol O-acyltransferase synthesizes triacylglycerol from diacylglycerol and a fatty acyl-CoA.

Proteins
Diacylglycerol O-acyltransferase 1 (Dgat1, Q9Z2A7); Glycerol-3-phosphate acyltransferase 1, mitochondrial (Gpam, Q61586); Phosphatidate phosphatase LPIN1 (Lpin1, Q91ZP3); 1-acyl-sn-glycerol-3-phosphate acyltransferase beta (Agpat2, Q8K3K7); Glycerol-3-phosphate dehydrogenase [NAD(+)], cytoplasmic (Gpd1, P13707)

Metabolites
Coenzyme A; DG(8:0/19:0/0:0); Decanoyl-CoA; Dihydroxyacetone phosphate; Glycerol 3-phosphate; Hydrogen Ion; LPA(8:0/0:0); NAD; NADH; Nonadecanoyl-CoA; Octanoyl-CoA; PA(8:0/19:0); Phosphate; TG(8:0/19:0/10:0); Water

Reactions
1. NADH + Dihydroxyacetone phosphate + Hydrogen Ion => NAD + Glycerol 3-phosphate; catalyst: Glycerol-3-phosphate dehydrogenase [NAD(+)], cytoplasmic (Gpd1)
2. Octanoyl-CoA + Glycerol 3-phosphate => Coenzyme A + LPA(8:0/0:0); catalyst: Glycerol-3-phosphate acyltransferase 1, mitochondrial (Gpam)
3. Transport: LPA(8:0/0:0) [Mitochondrial Outer Membrane] => LPA(8:0/0:0) [Endoplasmic Reticulum Membrane]
4. LPA(8:0/0:0) + Nonadecanoyl-CoA => Coenzyme A + PA(8:0/19:0); catalyst: 1-acyl-sn-glycerol-3-phosphate acyltransferase beta (Agpat2)
5. Water + PA(8:0/19:0) => DG(8:0/19:0/0:0) + Phosphate; catalyst: Phosphatidate phosphatase LPIN1 (Lpin1)
6. Decanoyl-CoA + DG(8:0/19:0/0:0) => Coenzyme A + TG(8:0/19:0/10:0); catalyst: Diacylglycerol O-acyltransferase 1 (Dgat1)

Linked pathways
Glycolysis via Dihydroxyacetone phosphate

References
PMID 8944226, PMID 3027100, PMID 3755721, PMID 3015943, PMID 11792863, PMID 11138012, PMID 16141072